One subsystem of AGORA2 Escherichia coli KTE195, a genome-scale metabolic model of Escherichia coli KTE195, version 2.01: 8 reactions and 13 genes.

- 2-Dehydro-3-deoxy-L-pentonate → 2,5-Dioxopentanoate + H2O in the cytosol. 2-Dehydro-3-deoxy-L-arabinonate hydro-lyase (EC 4.2.1.43), encoded by A151_RS09420 or WP_000048190.1.
- L-ascorbate-6-phosphate + H2O → 3-keto-L-gulonate-6-phosphate + H+ in the cytosol. L-ascorbate 6-phosphate lactonase (EC 3.1.1.-), encoded by A151_RS21380.
- D-Galactarate → 5-Dehydro-4-deoxy-D-glucarate + H2O in the cytosol. galactarate dehydratase (EC 4.2.1.42), encoded by A151_RS02965 or (A151_RS09480 or WP_001226622.1 or WP_000699425.1 or A151_RS23800).
- 5-Dehydro-4-deoxy-D-glucarate → 2-Hydroxy-3-oxopropanoate + Pyruvate in the cytosol. 5-dehydro-4-deoxyglucarate aldolase (EC 4.1.2.20), encoded by A151_RS02975.
- 2-Hydroxy-3-oxopropanoate + Pyruvate ⇌ 2-Dehydro-3-deoxy-D-glucarate in the cytosol. 2-dehydro-3-deoxyglucarate aldolase (EC 4.1.2.20), encoded by A151_RS02975.
- D-glucarate(2-) → 5-Dehydro-4-deoxy-D-glucarate + H2O in the cytosol. glucarate dehydratase (EC 4.2.1.40), encoded by A151_RS06150 or WP_016238462.1 or WP_016238461.1.
- D-glucarate(2-) → 2-Dehydro-3-deoxy-D-glucarate + H2O in the cytosol. D-glucarate hydro-lyase (EC 4.2.1.40), encoded by WP_016238462.1 or A151_RS06150 or WP_016238461.1.
- L-gulono-1,4-lactone + H2O ⇌ L-gulonate + H+ in the cytosol. L-Gulono-1,4-lactone lactonohydrolase, encoded by WP_000635528.1.

Subsystem: Ascorbate and aldarate metabolism